# Nucleotide metabolism - Rhodopseudomonas sp. BAL398
KEGG pathway rhol01232
Organism: Rhodopseudomonas sp. BAL398 (Prokaryotes > Bacteria > Alphaproteobacteria > Rhodopseudomonas)
Derived from the reference map by orthology, which does not show that the pathway is active here.
Only part of this genome's gene assignments is listed here.
Class: Pathway map

Adenine ribonucleotide biosynthesis, IMP => ADP,ATP (module M00049, complete in this genome)
1. IMP => N6-(1,2-Dicarboxyethyl)-AMP. Reaction R01135.
2. N6-(1,2-Dicarboxyethyl)-AMP => AMP. N6-(1,2-Dicarboxyethyl)-AMP <=> Fumarate + AMP (R01083, EC 4.3.2.2). Catalysed by adenylosuccinate lyase: purB (RBJ75_11880).
3. AMP <=> ADP. ATP + AMP <=> 2 ADP (R00127, EC 2.7.4.3). Catalysed by adenylate kinase: RBJ75_03195.
4. ADP <=> ATP. ATP + NDP <=> ADP + Nucleoside triphosphate (R00331, EC 2.7.4.6). Catalysed by nucleoside-diphosphate kinase: ndk (RBJ75_07045).

Deoxyribonucleotide biosynthesis, ADP/GDP/CDP/UDP => dATP/dGTP/dCTP/dUTP (module M00053, partly present)
1. ADP => dADP. Reaction R02017.
2. dADP <=> dATP. ATP + dADP <=> ADP + dATP (R01137, EC 2.7.4.6). Catalysed by nucleoside-diphosphate kinase: ndk.
3. New starting compound: GDP => dGDP. Reaction R02019.
4. dGDP <=> dGTP. ATP + dGDP <=> ADP + dGTP (R01857, EC 2.7.4.6). Catalysed by nucleoside-diphosphate kinase: ndk.
5. New starting compound: CDP => dCDP. Reaction R02024.
6. dCDP <=> dCTP. ATP + dCDP <=> ADP + dCTP (R02326, EC 2.7.4.6). Catalysed by nucleoside-diphosphate kinase: ndk.
7. New starting compound: UDP <=> dUDP. Reaction R02018.
8. dUDP <=> dUTP. ATP + dUDP <=> ADP + dUTP (R02331, EC 2.7.4.6). Catalysed by nucleoside-diphosphate kinase: ndk.

Pyrimidine deoxyribonucleotide biosynthesis, UDP => dTTP (module M00938, partly present)
1. UDP <=> dUDP. Reaction R02018.
2. dUDP <=> dUTP. Reaction R02331 (ndk), as in step 8 of module M00053.
3. dUTP => dUMP. dUTP + H2O <=> dUMP + Diphosphate (R02100, EC 3.6.1.23). Catalysed by dUTP diphosphatase: dut (RBJ75_18790).
4. dUMP => dTMP. Reaction R02101 or R06613.
5. dTMP => dTDP. ATP + dTMP <=> ADP + dTDP (R02094, EC 2.7.4.9). Catalysed by dTMP kinase: tmk (RBJ75_05440).
6. dTDP <=> dTTP. ATP + dTDP <=> ADP + dTTP (R02093, EC 2.7.4.6). Catalysed by nucleoside-diphosphate kinase: ndk.

Adenine ribonucleotide degradation, AMP => Urate (module M00958, partly present)
1. AMP => IMP. Reaction R00181.
2. IMP => Inosine. IMP + H2O <=> Inosine + Orthophosphate (R01126, EC 3.1.3.5). Catalysed by 5'-nucleotidase: RBJ75_24210; 5'/3'-nucleotidase: surE (RBJ75_05985).
3. From the substrate of step 1: AMP => Adenosine. AMP + H2O <=> Adenosine + Orthophosphate (R00183, EC 3.1.3.5). Catalysed by 5'-nucleotidase: RBJ75_24210; 5'/3'-nucleotidase: surE.
4. Adenosine => Inosine. Adenosine + H2O <=> Inosine + Ammonia (R01560, EC 3.5.4.4). Catalysed by purine-nucleoside/S-methyl-5'-thioadenosine phosphorylase / adenosine deaminase: pgeF (RBJ75_15345).
5. Inosine <=> Hypoxanthine. Inosine + Orthophosphate <=> Hypoxanthine + alpha-D-Ribose 1-phosphate (R01863, EC 2.4.2.1). Catalysed by purine-nucleoside/S-methyl-5'-thioadenosine phosphorylase / adenosine deaminase: pgeF.
6. Hypoxanthine => Xanthine. Reaction R01768 or R01769.
7. Xanthine => Urate. Reaction R02103 or R02107.

Guanine ribonucleotide biosynthesis, IMP => GDP,GTP (module M00050, partly present)
1. IMP => Xanthosine 5'-phosphate. IMP + NAD+ + H2O <=> Xanthosine 5'-phosphate + NADH + H+ (R01130, EC 1.1.1.205). Catalysed by IMP dehydrogenase: guaB (RBJ75_08730).
2. Xanthosine 5'-phosphate => GMP. Reaction R01230 or R01231.
3. GMP <=> GDP. ATP + GMP <=> ADP + GDP (R00332, EC 2.7.4.8). Catalysed by guanylate kinase: gmk (RBJ75_07115).
4. GDP <=> GTP. ATP + GDP <=> ADP + GTP (R00330, EC 2.7.4.6). Catalysed by nucleoside-diphosphate kinase: ndk.

Pyrimidine ribonucleotide biosynthesis, UMP => UDP/UTP,CDP/CTP (module M00052, partly present)
1. UMP <=> UDP. ATP + UMP <=> ADP + UDP (R00158, EC 2.7.4.22). Catalysed by uridylate kinase: pyrH (RBJ75_06360).
2. UDP <=> UTP. ATP + UDP <=> ADP + UTP (R00156, EC 2.7.4.6). Catalysed by nucleoside-diphosphate kinase: ndk.
3. UTP => CTP. Reaction R00571 or R00573.
4. CTP <=> CDP. ATP + CDP <=> ADP + CTP (R00570, EC 2.7.4.6). Catalysed by nucleoside-diphosphate kinase: ndk.

Guanine ribonucleotide degradation, GMP => Urate (module M00959, partly present)
1. GMP => Guanosine. GMP + H2O <=> Guanosine + Orthophosphate (R01227, EC 3.1.3.5). Catalysed by 5'-nucleotidase: RBJ75_24210; 5'/3'-nucleotidase: surE.
2. Guanosine <=> Guanine. Guanosine + Orthophosphate <=> Guanine + alpha-D-Ribose 1-phosphate (R02147, EC 2.4.2.1). Catalysed by purine-nucleoside/S-methyl-5'-thioadenosine phosphorylase / adenosine deaminase: pgeF.
3. Guanine => Xanthine. Reaction R01676.
4. Xanthine => Urate. Reaction R02103 or R02107.

Further reactions
- dGMP => Deoxyguanosine. dGMP + H2O <=> Deoxyguanosine + Orthophosphate (R01968, EC 3.1.3.5). Catalysed by 5'-nucleotidase: RBJ75_24210; 5'/3'-nucleotidase: surE.
- Guanine => GMP. GMP + Diphosphate <=> Guanine + 5-Phospho-alpha-D-ribose 1-diphosphate (R01229, EC 2.4.2.22). Catalysed by xanthine phosphoribosyltransferase: gpt (RBJ75_09105).
- dGMP <=> dGDP. ATP + dGMP <=> ADP + dGDP (R02090, EC 2.7.4.8). Catalysed by guanylate kinase: gmk.
- UMP => Uridine. UMP + H2O <=> Uridine + Orthophosphate (R00963, EC 3.1.3.5). Catalysed by 5'-nucleotidase: RBJ75_24210; 5'/3'-nucleotidase: surE.
- CMP => Cytidine. CMP + H2O <=> Cytidine + Orthophosphate (R00511, EC 3.1.3.5). Catalysed by 5'-nucleotidase: RBJ75_24210; 5'/3'-nucleotidase: surE.
- CMP <=> CDP. ATP + CMP <=> ADP + CDP (R00512, EC 2.7.4.25). Catalysed by CMP/dCMP kinase: cmk (RBJ75_18890).
- dUMP => dUDP. ATP + dUMP <=> ADP + dUDP (R02098, EC 2.7.4.9). Catalysed by dTMP kinase: tmk.
- dUMP => Deoxyuridine. dUMP + H2O <=> Deoxyuridine + Orthophosphate (R02102, EC 3.1.3.5). Catalysed by 5'-nucleotidase: RBJ75_24210; 5'/3'-nucleotidase: surE.
- dCMP => Deoxycytidine. dCMP + H2O <=> Deoxycytidine + Orthophosphate (R01664, EC 3.1.3.5). Catalysed by 5'-nucleotidase: RBJ75_24210; 5'/3'-nucleotidase: surE.
- dCMP <=> dCDP. ATP + dCMP <=> ADP + dCDP (R01665, EC 2.7.4.25). Catalysed by CMP/dCMP kinase: cmk.
- dTMP => Thymidine. dTMP + H2O <=> Thymidine + Orthophosphate (R01569, EC 3.1.3.5). Catalysed by 5'-nucleotidase: RBJ75_24210; 5'/3'-nucleotidase: surE.
- dTTP => dTMP. dTTP + H2O <=> dTMP + Diphosphate (R11323, EC 3.6.1.9). Catalysed by nucleoside triphosphate diphosphatase: mazG (RBJ75_05580).
- Adenosine <=> Adenine. Adenosine + Orthophosphate <=> Adenine + alpha-D-Ribose 1-phosphate (R01561, EC 2.4.2.1). Catalysed by purine-nucleoside/S-methyl-5'-thioadenosine phosphorylase / adenosine deaminase: pgeF.
- Xanthine => Xanthosine 5'-phosphate. Xanthosine 5'-phosphate + Diphosphate <=> Xanthine + 5-Phospho-alpha-D-ribose 1-diphosphate (R02142, EC 2.4.2.22). Catalysed by xanthine phosphoribosyltransferase: gpt.
- Xanthosine 5'-phosphate => Xanthosine. Xanthosine 5'-phosphate + H2O <=> Xanthosine + Orthophosphate (R02719, EC 3.1.3.5). Catalysed by 5'-nucleotidase: RBJ75_24210; 5'/3'-nucleotidase: surE.
- ATP => AMP. ATP + H2O <=> AMP + Diphosphate (R00087, EC 3.6.1.9). Catalysed by nucleoside triphosphate diphosphatase: mazG.
- GTP => GMP. GTP + H2O <=> GMP + Diphosphate (R00426, EC 3.6.1.9). Catalysed by nucleoside triphosphate diphosphatase: mazG.
- UTP => UMP. UTP + H2O <=> UMP + Diphosphate (R00662, EC 3.6.1.9). Catalysed by nucleoside triphosphate diphosphatase: mazG.
- CTP => CMP. CTP + H2O <=> CMP + Diphosphate (R00515, EC 3.6.1.9). Catalysed by nucleoside triphosphate diphosphatase: mazG.
- XTP => Xanthosine 5'-phosphate. XTP + H2O <=> Xanthosine 5'-phosphate + Diphosphate (R02720, EC 3.6.1.66). Catalysed by XTP/dITP diphosphohydrolase: rdgB (RBJ75_20340).
- dIDP <=> dITP. ATP + dIDP <=> ADP + dITP (R03530, EC 2.7.4.6). Catalysed by nucleoside-diphosphate kinase: ndk.
- dITP => 2'-Deoxyinosine 5'-phosphate. dITP + H2O <=> 2'-Deoxyinosine 5'-phosphate + Diphosphate (R03531, EC 3.6.1.66). Catalysed by XTP/dITP diphosphohydrolase: rdgB.
- 2'-Deoxyinosine 5'-phosphate => Deoxyinosine. 2'-Deoxyinosine 5'-phosphate + H2O <=> Deoxyinosine + Orthophosphate (R12958, EC 3.1.3.5). Catalysed by 5'-nucleotidase: RBJ75_24210; 5'/3'-nucleotidase: surE.
- IDP <=> ITP. ATP + IDP <=> ADP + ITP (R00722, EC 2.7.4.6). Catalysed by nucleoside-diphosphate kinase: ndk.
- dAMP <=> dADP. ATP + dAMP <=> ADP + dADP (R01547, EC 2.7.4.3). Catalysed by adenylate kinase: RBJ75_03195.
- dAMP => Deoxyadenosine. dAMP + H2O <=> Deoxyadenosine + Orthophosphate (R02088, EC 3.1.3.5). Catalysed by 5'-nucleotidase: RBJ75_24210; 5'/3'-nucleotidase: surE.

Modules complete in this genome
- Adenine ribonucleotide biosynthesis, IMP => ADP,ATP (M00049)
